A KEGG organism pathway
Organism: Rhodococcus sp. DN22 (Prokaryotes > Bacteria > Actinomycetota > Rhodococcus)
Projected from a reference pathway through KEGG orthologs, so not all of it need apply to this organism.
Only part of this genome's gene assignments is listed here.

Reaction sequence 1:
Step 1: Acetyl-CoA <=> Acetyl phosphate. Acetyl-CoA + Orthophosphate <=> CoA + Acetyl phosphate (R00230, EC 2.3.1.8). Catalysed by phosphate acetyltransferase: pta (RA302_07360).
Step 2: Acetyl phosphate <=> Acetate. ATP + Acetate <=> ADP + Acetyl phosphate (R00315, EC 2.7.2.1). Catalysed by acetate kinase: RA302_07365.

Further reactions:
- Enzyme N6-(dihydrolipoyl)lysine <=> Enzyme N6-(lipoyl)lysine. Enzyme N6-(dihydrolipoyl)lysine + NAD+ <=> Enzyme N6-(lipoyl)lysine + NADH + H+ (R07618, EC 1.8.1.4). Catalysed by dihydrolipoyl dehydrogenase: lpdA (RA302_07705), lpdA (RA302_22435), lpdA (RA302_24480), lpdA (RA302_29740).
- Phosphoenolpyruvate => Oxaloacetate. Orthophosphate + Oxaloacetate <=> H2O + Phosphoenolpyruvate + CO2 (R00345, EC 4.1.1.31). Catalysed by phosphoenolpyruvate carboxylase: ppc (RA302_14355).
- Pyruvate <=> Phosphoenolpyruvate. ATP + Pyruvate + H2O <=> AMP + Phosphoenolpyruvate + Orthophosphate (R00199, EC 2.7.9.2). Catalysed by pyruvate, water dikinase: ppsA (RA302_16125).
- Phosphoenolpyruvate => Pyruvate. ATP + Pyruvate <=> ADP + Phosphoenolpyruvate (R00200, EC 2.7.1.40). Catalysed by pyruvate kinase: pyk (RA302_15865).
- Acetate <=> Acetyl adenylate. ATP + Acetate <=> Diphosphate + Acetyl adenylate (R00316, EC 6.2.1.1). Catalysed by acetyl-CoA synthetase: acs (RA302_02620), RA302_12190, RA302_28115.
- Acetyl adenylate <=> Acetyl-CoA. Acetyl adenylate + CoA <=> AMP + Acetyl-CoA (R00236, EC 6.2.1.1). Catalysed by acetyl-CoA synthetase: acs, RA302_12190, RA302_28115.
- Acetyl-CoA => Acetoacetyl-CoA. 2 Acetyl-CoA <=> CoA + Acetoacetyl-CoA (R00238, EC 2.3.1.9). Catalysed by acetyl-CoA C-acetyltransferase: RA302_21160, RA302_25720, RA302_27720, RA302_30965.
- Acetyl-CoA => Malonyl-CoA. ATP + Acetyl-CoA + HCO3- <=> ADP + Orthophosphate + Malonyl-CoA (R00742, EC 6.4.1.2). Catalysed by acetyl-CoA carboxylase biotin carboxyl carrier protein: RA302_10835; acetyl-CoA/propionyl-CoA/long-chain acyl-CoA carboxylase, biotin carboxylase, biotin carboxyl carrier protein: RA302_10500; acetyl-CoA/propionyl-CoA carboxylase carboxyl transferase subunit: RA302_17595.
- Acetyl-CoA => alpha-Isopropylmalate. alpha-Isopropylmalate + CoA <=> Acetyl-CoA + 3-Methyl-2-oxobutanoic acid + H2O (R01213, EC 2.3.3.13). Catalysed by 2-isopropylmalate synthase: RA302_05185.
- Phosphoenolpyruvate => Pyruvate. Nucleoside triphosphate + Pyruvate <=> NDP + Phosphoenolpyruvate (R02320, EC 2.7.1.40). Catalysed by pyruvate kinase: pyk.
- (S)-Malate <=> Oxaloacetate. (S)-Malate + FAD <=> Oxaloacetate + FADH2 (R01257, EC 1.1.5.4). Catalysed by malate dehydrogenase (quinone): mqo (RA302_12395).
- (S)-Lactate <=> Pyruvate. (S)-Lactate + NAD+ <=> Pyruvate + NADH + H+ (R00703, EC 1.1.1.27). Catalysed by L-lactate dehydrogenase: RA302_20480.
- Acetaldehyde <=> Acetate. Acetaldehyde + NADP+ + H2O <=> Acetate + NADPH + H+ (R00711, EC 1.2.1.-). Catalysed by aldehyde dehydrogenase: RA302_09065.

This pathway is Pyruvate metabolism - Rhodococcus sp. DN22.
KEGG pathway rhoo00620
Class: Metabolism > Carbohydrate metabolism

Modules complete in this genome:
- Phosphate acetyltransferase-acetate kinase pathway, acetyl-CoA => acetate (M00579)
